MetaCyc:TCA cycle II (plants and fungi) in an organism or community that the file does not name
Subsystem of Model Exported from COBRA Toolbox (emilpaulitz/PCM), a genome-scale metabolic model of an organism or community that the file does not name. It holds 5 reactions and 2 genes.

1. (S)-malate:NAD+ oxidoreductase, EC 1.1.1.37
   Nicotinamide adenine dinucleotide + Malate <=> Nicotinamide adenine dinucleotide - reduced + Oxaloacetate + H+, proton  (chloroplast)
   Genes: ATAre_2_3G42910

2. acetyl-CoA:oxaloacetate C-acetyltransferase (thioester-hydrolysing), EC 2.3.3.1, 2.3.3.3, 2.3.3.5, 2.3.3.16
   H2O, water + [FA0705] CoA 2:0 [Acetyl coenzyme A] + Oxaloacetate => Coenzyme A + H+, proton + Citrate  (chloroplast)

3. citrate hydro-lyase (cis-aconitate-forming), EC 4.2.1.3
   Citrate <=> H2O, water + cis-Aconitate  (chloroplast)
   Genes: ATAre_2_2G13680

4. (S)-malate hydro-lyase (fumarate-forming), EC 4.2.1.2
   Malate <=> H2O, water + Fumarate  (chloroplast)
   Note: Imported from aragem model, gpr from Uniprot

5. 2-oxoglutarate:NAD+ 2-oxidoreductase (CoA-succinylating);, EC 1.2.1.105
   Nicotinamide adenine dinucleotide + Coenzyme A + alpha-Ketoglutarate, 2-Oxoglutarate => Nicotinamide adenine dinucleotide - reduced + CO2, carbon dioxide + Succinyl-CoA  (chloroplast)
   Note: Evidence and GPR from Uniprot or BRENDA